Ubiquinone and other terpenoid-quinone biosynthesis in Escherichia coli O104 H4 str 11 4522
Subsystem of AGORA2 Escherichia coli O104 H4 str 11 4522, a genome-scale metabolic model of Escherichia coli O104 H4 str 11 4522, version 2.01. It holds 29 reactions and 18 genes.

1. oxidoreductase, EC 1.14.13.-
   2-Octaprenyl-3-methyl-6-methoxy-1,4-benzoquinone + Nicotinamide adenine dinucleotide phosphate - reduced + O2 -> Water + Nicotinamide adenine dinucleotide phosphate + 2-Octaprenyl-3-methyl-5-hydroxy-6-methoxy-1,4-benzoquinone  (cytosol)
   Genes: 1068615.3.3991_16.peg

2. 3-demethylubiquinone-9 3-o-methyltransferase, EC 2.1.1.64
   S-Adenosyl-L-methionine + 2-Octaprenyl-3-methyl-5-hydroxy-6-methoxy-1,4-benzoquinone <-> S-Adenosyl-L-homocysteine + Ubiquinone-8  (cytosol)
   Genes: 1068615.3.862_11.peg or 1068615.3.862_11.peg

3. S-adenosylmethione,2-demthylmenaquinone methyltransferase (menaquinone 7)
   S-Adenosyl-L-homocysteine + Menaquinol 7 + Nicotinamide adenine dinucleotide phosphate -> 2-Demethylmenaquinone 7 + S-Adenosyl-L-methionine + Nicotinamide adenine dinucleotide phosphate - reduced  (cytosol)

4. 1,4-dihydroxy-2-naphthoate polyprenyltransferase, EC 2.5.1.74
   2-Demethylmenaquinone 7 + Carbon dioxide + Nicotinamide adenine dinucleotide - reduced + Diphosphate -> 1,4-Dihydroxy-2-naphthoate + all-trans-Heptaprenyl diphosphate + Nicotinamide adenine dinucleotide  (cytosol)

5. 1,4-dihydroxy-2-naphthoate octaprenyltransferase (EC 2.5.1.74)
   1,4-Dihydroxy-2-naphthoate + Phytyl diphosphate <-> Carbon dioxide + Demethylphylloquinone + proton + Diphosphate  (cytosol)
   Genes: WP_001307494.1

6. 1,4-dihydroxy-2-naphthoate octaprenyltransferase
   1,4-Dihydroxy-2-naphthoate + all-trans-Octaprenyl diphosphate -> 2-Demethylmenaquinone 8 + Carbon dioxide + proton + Diphosphate  (cytosol)
   Genes: 1068615.3.2770.peg

7. S-adenosylmethione:2-demthylmenaquinone methyltransferase (menaquinone 8)
   2-Demethylmenaquinone 8 + S-Adenosyl-L-methionine <-> S-Adenosyl-L-homocysteine + proton + Menaquinone 8  (cytosol)
   Genes: 1068615.3.2671.peg

8. 1,4-dihydroxy-2-naphthoate octaprenyltransferase, EC 2.5.1.74
   1,4-Dihydroxy-2-naphthoate + proton + all-trans-Octaprenyl diphosphate -> 2-Demethylmenaquinol 8 + Carbon dioxide + Diphosphate  (cytosol)
   Genes: WP_001307494.1

9. S-adenosylmethione:2-demthylmenaquinole methyltransferase (menaquinone 8), EC 2.1.1.163
   2-Demethylmenaquinol 8 + S-Adenosyl-L-methionine -> S-Adenosyl-L-homocysteine + proton + Menaquinol 8  (cytosol)

10. 3-Dimethylubiquinonol 3-methyltransferase, EC 2.1.1.64
   2-Octaprenyl-3-methyl-5-hydroxy-6-methoxy-1,4-benzoquinol + S-Adenosyl-L-methionine -> S-Adenosyl-L-homocysteine + proton + Ubiquinol-8  (cytosol)

11. 2-octaprenyl-6-hydroxyphenol methylase, EC 2.1.1.222, 2.1.1.64
   2-Octaprenyl-6-hydroxyphenol + S-Adenosyl-L-methionine -> 2-Octaprenyl-6-methoxyphenol + S-Adenosyl-L-homocysteine + proton  (cytosol)
   Genes: 1068615.3.862_11.peg or 1068615.3.862_11.peg

12. 2-octaprenyl-6-methoxyphenol hydroxylase, EC 1.14.13.-
   2-Octaprenyl-6-methoxyphenol + O2 -> 2-Octaprenyl-6-methoxy-1,4-benzoquinone + Water  (cytosol)
   Genes: 1068615.3.1562.peg

13. 2-octaprenyl-6-methoxyphenol hydroxylase (anaerobic), EC 1.14.13.-
   2-Octaprenyl-6-methoxyphenol + 2 ATP + 3 Water + Nicotinamide adenine dinucleotide -> 2-Octaprenyl-6-methoxy-1,4-benzoquinol + 2 ADP + 3 proton + Nicotinamide adenine dinucleotide - reduced + 2 hydrogenphosphate  (cytosol)

14. 2-Octaprenyl-6-methoxy-benzoquinol methylase, EC 2.1.1.201
   2-Octaprenyl-6-methoxy-1,4-benzoquinol + S-Adenosyl-L-methionine -> 2-Octaprenyl-3-methyl-6-methoxy- 1,4-benzoquinol + S-Adenosyl-L-homocysteine + proton  (cytosol)

15. 2-Octaprenyl-3-methyl-6-methoxy-1,4-benzoquinol hydroxylase (anaerobic), EC 1.14.13.-
   2-Octaprenyl-3-methyl-6-methoxy- 1,4-benzoquinol + 2 ATP + 3 Water + Nicotinamide adenine dinucleotide -> 2-Octaprenyl-3-methyl-5-hydroxy-6-methoxy-1,4-benzoquinol + 2 ADP + 3 proton + Nicotinamide adenine dinucleotide - reduced + 2 hydrogenphosphate  (cytosol)

16. Chorismate pyruvate lyase, EC 4.1.3.40
   chorismate -> 4-hydroxybenzoate + Pyruvate  (cytosol)
   Genes: 1068615.3.2882_1.peg

17. Hydroxybenzoate octaprenyltransferase, EC 2.5.1.39
   4-hydroxybenzoate + all-trans-Octaprenyl diphosphate -> 3-Octaprenyl-4-hydroxybenzoate + Diphosphate  (cytosol)
   Genes: 1068615.3.2883_4.peg

18. Octaprenyl-hydroxybenzoate decarboxylase, EC 4.1.1.-
   3-Octaprenyl-4-hydroxybenzoate + proton -> 2-Octaprenylphenol + Carbon dioxide  (cytosol)
   Genes: 1068615.3.2679_6.peg

19. R04987, EC 1.14.13.-
   2-Octaprenylphenol + proton + Nicotinamide adenine dinucleotide phosphate - reduced + O2 -> 2-Octaprenyl-6-hydroxyphenol + Water + Nicotinamide adenine dinucleotide phosphate  (cytosol)
   Genes: 1068615.3.1561.peg

20. 2-Octaprenylphenol hydroxylase (anaerobic)
   2-Octaprenylphenol + 2 ATP + 3 Water + Nicotinamide adenine dinucleotide -> 2-Octaprenyl-6-hydroxyphenol + 2 ADP + 3 proton + Nicotinamide adenine dinucleotide - reduced + 2 hydrogenphosphate  (cytosol)

21. 2 succinyl 6 hydroxy 2 4 cyclohexadiene 1 carboxylate synthase, EC 4.2.99.20, 2.2.1.9
   2-Oxoglutarate + proton + Isochorismate <-> 2-Succinyl-6-hydroxy-2,4-cyclohexadiene-1-carboxylate + Carbon dioxide + Pyruvate  (cytosol)

22. O-succinylbenzoate-CoA synthase, EC 4.2.1.-
   2-Succinyl-6-hydroxy-2,4-cyclohexadiene-1-carboxylate -> Water + o-Succinylbenzoate  (cytosol)
   Genes: 1068615.3.890.peg

23. o-succinylbenzoate-CoA ligase, EC 6.2.1.26
   ATP + Coenzyme A + o-Succinylbenzoate -> AMP + Diphosphate + O-Succinylbenzoyl-CoA  (cytosol)
   Genes: 1068615.3.889.peg

24. 1,4-dihydroxy-2-naphthoyl-CoA synthase
   proton + O-Succinylbenzoyl-CoA -> 1,4-Dihydroxy-2-naphthoyl-CoA + Water  (cytosol)
   Genes: EUIG_RS20755

25. 1,4-dihydroxy-2-naphthoyl-CoA hydrolase
   1,4-Dihydroxy-2-naphthoyl-CoA + Water -> Coenzyme A + 1,4-Dihydroxy-2-naphthoate + proton  (cytosol)
   Genes: 1068615.3.157.peg

26. naphthoate synthase, EC 4.1.3.36
   O-Succinylbenzoyl-CoA -> Coenzyme A + 1,4-Dihydroxy-2-naphthoate  (cytosol)
   Genes: 1068615.3.891.peg

27. isochorismate synthase, EC 5.4.99.6
   chorismate <-> Isochorismate  (cytosol)
   Genes: 1068615.3.894.peg

28. 2-succinyl-5-enolpyruvyl-6-hydroxy-3-cyclohexene-1-carboxylic-acid synthase, EC 2.2.1.9
   2-Oxoglutarate + proton + Isochorismate -> 2-Succinyl-5-enolpyruvyl-6-hydroxy-3-cyclohexene-1-carboxylate + Carbon dioxide  (cytosol)
   Genes: 1068615.3.893.peg

29. 2-succinyl-6-hydroxy-2,4-cyclohexadiene-1-carboxylate synthase, EC 4.2.99.20
   2-Succinyl-5-enolpyruvyl-6-hydroxy-3-cyclohexene-1-carboxylate -> 2-Succinyl-6-hydroxy-2,4-cyclohexadiene-1-carboxylate + Pyruvate  (cytosol)
   Genes: 1068615.3.892.peg

Genes: 1068615.3.3991_16.peg, 1068615.3.1562.peg, 1068615.3.2671.peg, 1068615.3.2882_1.peg, WP_001307494.1, 1068615.3.2770.peg, EUIG_RS20755, 1068615.3.862_11.peg, 1068615.3.2883_4.peg, 1068615.3.894.peg, 1068615.3.157.peg, 1068615.3.1561.peg, 1068615.3.891.peg, 1068615.3.2679_6.peg, 1068615.3.893.peg, 1068615.3.892.peg, 1068615.3.889.peg, 1068615.3.890.peg